# Cardiolipin Biosynthesis CL(18:1(9Z)/22:5(7Z,10Z,13Z,16Z,19Z)/20:2(11Z,14Z)/20:3(11Z,14Z,17Z)) (SMP0293648)

Organism: Mus musculus
Category: Metabolite Pathway / Metabolic

## Summary
Cardiolipin (CL) is an important component of the inner mitochondrial membrane where it constitutes about 20% of the total lipid composition. It is essential for the optimal function of numerous enzymes that are involved in mitochondrial energy metabolism (Wikipedia). Cardiolipin biosynthesis occurs mainly in the mitochondria, but there also exists an alternative synthesis route for CDP-diacylglycerol that takes place in the endoplasmic reticulum. This second route may supplement this pathway. All membrane-localized enzymes are coloured dark green in the image. First, dihydroxyacetone phosphate (or glycerone phosphate) from glycolysis is used by the cytosolic enzyme glycerol-3-phosphate dehydrogenase [NAD(+)] to synthesize sn-glycerol 3-phosphate. Second, the mitochondrial outer membrane enzyme glycerol-3-phosphate acyltransferase esterifies an acyl-group to the sn-1 position of sn-glycerol 3-phosphate to form 1-acyl-sn-glycerol 3-phosphate (lysophosphatidic acid or LPA). Third, the enzyme 1-acyl-sn-glycerol-3-phosphate acyltransferase converts LPA into phosphatidic acid (PA or 1,2-diacyl-sn-glycerol 3-phosphate) by esterifying an acyl-group to the sn-2 position of the glycerol backbone. PA is then transferred to the inner mitochondrial membrane to continue cardiolipin synthesis. Fourth, magnesium-dependent phosphatidate cytidylyltransferase catalyzes the conversion of PA into CDP-diacylglycerol. Fifth, CDP-diacylglycerol--glycerol-3-phosphate 3-phosphatidyltransferase synthesizes phosphatidylglycerophosphate (PGP). Sixth, phosphatidylglycerophosphatase and protein-tyrosine phosphatase dephosphorylates PGP to form phosphatidylglycerol (PG). Last, cardiolipin synthase catalyzes the synthesis of cardiolipin by transferring a phosphatidyl group from a second CDP-diacylglycerol to PG. It requires a divalent metal cation cofactor.

## Reactions among these elements
1. Dihydroxyacetone phosphate + NADH => Glycerol 3-phosphate + NAD; enzyme: Glycerol-3-phosphate dehydrogenase [NAD(+)], cytoplasmic (Gpd1)
2. Oleoyl-CoA + Glycerol 3-phosphate => Coenzyme A + LysoPA(18:1(9Z)/0:0); enzyme: Glycerol-3-phosphate acyltransferase (Gpam), glycerol-3-phosphate acyltransferase
3. LysoPA(18:1(9Z)/0:0) + Clupanodonoyl-CoA => PA(18:1(9Z)/22:5(7Z,10Z,13Z,16Z,19Z)) + Coenzyme A; enzyme: 1-Acyl-sn-glycerol-3-phosphate acyltransferase epsilon (Agpat5)
4. Cytidine triphosphate + PA(18:1(9Z)/22:5(7Z,10Z,13Z,16Z,19Z)) => Pyrophosphate + CDP-DG(18:1(9Z)/22:5(7Z,10Z,13Z,16Z,19Z)); enzyme: Phosphatidate cytidylyltransferase 2 (Cds2)
5. CDP-DG(18:1(9Z)/22:5(7Z,10Z,13Z,16Z,19Z)) + Glycerol 3-phosphate => PGP(18:1(9Z)/22:5(7Z,10Z,13Z,16Z,19Z)) + Cytidine monophosphate; enzyme: CDP-diacylglycerol--glycerol-3-phosphate 3-phosphatidyltransferase, mitochondrial (Pgs1)

## Proteins
Glycerol-3-phosphate dehydrogenase [NAD(+)], cytoplasmic (Gpd1, P13707); Glycerol-3-phosphate dehydrogenase [NAD(+)], cytoplasmic (Gpd1, Q5DTS5); 1-Acyl-sn-glycerol-3-phosphate acyltransferase epsilon (Agpat5, Q9D1E8); 1-acyl-sn-glycerol-3-phosphate acyltransferase epsilon (Agpat5, Q8CGN6); Phosphatidate cytidylyltransferase 2 (Cds2, Q99L43); Phosphatidate cytidylyltransferase 2 (Cds2, Q6NSU1); CDP-diacylglycerol--glycerol-3-phosphate 3-phosphatidyltransferase, mitochondrial (Pgs1, Q8BHF7); CDP-diacylglycerol--glycerol-3-phosphate 3-phosphatidyltransferase, mitochondrial (Pgs1, Q8R4R7); Phosphatidylglycerophosphatase and protein-tyrosine phosphatase 1 (Ptpmt1, Q66GT5); Phosphatidylglycerophosphatase and protein-tyrosine phosphatase 1 (Ptpmt1, Q9D622); Glycerol-3-phosphate acyltransferase; Cardiolipin synthase

## Genes in the diagram
Gpam, Crls1

## Metabolites
CDP-DG(18:1(9Z)/22:5(7Z,10Z,13Z,16Z,19Z)); Clupanodonoyl-CoA; Coenzyme A; Cytidine monophosphate; Cytidine triphosphate; Dihydroxyacetone phosphate; Glycerol 3-phosphate; Hydrogen Ion; LysoPA(18:1(9Z)/0:0); NAD; NADH; Oleoyl-CoA; PA(18:1(9Z)/22:5(7Z,10Z,13Z,16Z,19Z)); PG(16:0/16:0); PGP(18:1(9Z)/22:5(7Z,10Z,13Z,16Z,19Z)); Phosphate; Pyrophosphate; Water

## References
PMID 3027100, PMID 3755721, PMID 3015943, PMID 1721057, PMID 16682971, PMID 16141072